thiazole biosynthesis II (aerobic bacteria) in an organism or community that the file does not name
Subsystem of Generated by homology with MetaCyc database (JunGeng/Microbiota-D3), a genome-scale metabolic model of an organism or community that the file does not name. It holds 3 reactions and 8 genes.

1. 1-deoxy-D-xylulose-5-phosphate synthase;1-deoxy-D-xylulose 5-phosphate synthase;1-deoxyxylulose-5-phosphate synthase, EC 2.2.1.7
   D-glyceraldehyde 3-phosphate + H+ + pyruvate → CO2 + 1-deoxy-D-xylulose 5-phosphate  (system)
   Genes: WP_002574202.1 or WP_002575683.1 or WP_002575813.1 or WP_002576129.1 or WP_002577103.1 or WP_002577705.1 or WP_002578031.1
   Rhea 12606; KEGG R05636

2. cysteine desulfurase;L-cysteine:[protein cysteine] sulfurtransferase
   L-cysteine + -Cys- → L-alanine + C15812  (system)
   Genes: WP_002577931.1
   Rhea 17458; KEGG R07460

3. cysteine desulfurtrase
   Adenylated-ThiS-Proteins + A(H2) + C15812 → AMP + an oxidized electron carrier + -Cys- + 2 H+ + C-terminal Gly-NH-CH(2)-C(O)SH residue  (system)
   Genes: WP_002577931.1